AGORA2 Escherichia coli 9 0111: Vitamin A metabolism
Organism: Escherichia coli 9 0111
6 reactions and 14 genes.

- NAD+ + All-trans-Retinol <-> H+ + NADH + All-trans-Retinal in the cytosol. Retinol Dehydrogenase (All-Trans) (EC 1.1.1.1, 1.1.1.105), encoded by EC90111_RS10365 or EC90111_RS02140 or EC90111_RS12245 or WP_000737343.1 or EC90111_RS12815 or EC90111_RS08400 or WP_001349988.1 or WP_032351444.1 or EC90111_RS09900.
- H2O + NAD+ + All-trans-Retinal -> 2 H+ + NADH + all-trans-retinoate in the cytosol. Retinal Dehydrogenase (EC 1.2.1.36), encoded by EC90111_RS17110.
- All-trans-Retinol <-> 11-cis-retinol in the cytosol. Retinol Isomerase (11-Cis) (EC 5.2.1.7), encoded by WP_001216325.1.
- Palmitoyl-CoA (n-C16:0CoA) + 11-cis-retinol <-> 11-Cis-Retinyl-Palmitate + CoA in the cytosol. Long-Chain-Alcohol O-Fatty-Acyltransferase (EC 2.3.1.75, 2.3.1.76, 2.3.1.135), encoded by WP_000582978.1 or WP_000086717.1 or EC90111_RS21160.
- Acyl coenzyme A + All-trans-Retinol <-> Retinyl Ester + CoA + H+ in the cytosol. Acyl-CoA:retinol O-acyltransferase, encoded by EC90111_RS21160 or WP_000086717.1 or WP_000582978.1.
- 9-cis-Retinal + H2O + NAD+ <-> 9-cis-retinoate + 2 H+ + NADH in the cytosol. retinal:NAD+ oxidoreductase, encoded by EC90111_RS17110.

Genes: WP_000582978.1, WP_000086717.1, EC90111_RS21160, EC90111_RS17110, EC90111_RS10365, EC90111_RS02140, EC90111_RS12245, WP_000737343.1, EC90111_RS12815, EC90111_RS08400, WP_001349988.1, WP_032351444.1, EC90111_RS09900, WP_001216325.1